D-galactose detoxification in an organism or community that the file does not name
Subsystem of UTI89 (PaulineGHG/aucomana), a genome-scale metabolic model of an organism or community that the file does not name. It holds 3 reactions and 4 genes.

1. putative galactokinase
   α-D-galactopyranose + ATP <-> H+ + α-D-galactose 1-phosphate + ADP  (cytosol)
   Genes: (UTI89_C2317) or (UTI89_C0754)

2. UTP:alpha-D-hexose-1-phosphate uridylyltransferase
   H+ + UTP + α-D-galactose 1-phosphate <-> UDP-α-D-galactose + diphosphate  (cytosol)
   Genes: UTI89_C0755

3. UDP-galactose-4-epimerase
   UDP-α-D-glucose <-> UDP-α-D-galactose  (cytosol)
   Genes: UTI89_C0756